Citrobacter_portucalensis_Metacyc (JunGeng/Microbiota-D3): citrate lyase activation
Organism: Citrobacter portucalensis
3 reactions and 3 genes.

- ATP + 3'-dephospho-CoA + H+ → 2'-(5''-triphospho-alpha-D-ribosyl)-3'-dephospho-CoA + adenine in the system. 2-(5''-triphosphoribosyl)-3'-dephosphocoenzyme-A synthase;triphosphoribosyl-dephospho-CoA synthase (EC 2.4.2.52), encoded by citG.
- 2'-(5''-triphospho-alpha-D-ribosyl)-3'-dephospho-CoA + APO-CITRATE-LYASE → HOLO-CITRATE-LYASE + diphosphate + H+ in the system. apo-citrate lyase phosphoribosyl-dephospho-CoA transferase (EC 2.7.7.61), encoded by WP_079934604.1.
- acetate + ATP + HOLO-CITRATE-LYASE → AMP + CITRATE-LYASE + diphosphate in the system. [citrate [pro-3S]-lyase] ligase (EC 6.2.1.22), encoded by WP_003831277.1.